Carotenoid biosynthesis - Calothrix sp. PCC 7507
KEGG pathway calo00906
Organism: Calothrix sp. PCC 7507 (Prokaryotes > Bacteria > Cyanobacteriota > Calothrix)
Derived from the reference map by orthology, which does not show that the pathway is active here.
Class: Metabolism > Metabolism of terpenoids and polyketides

Lycopene biosynthesis, geranylgeranyl-PP => lycopene (module M00097, complete in this genome)
Step 1: Geranylgeranyl diphosphate => Prephytoene diphosphate. 2 Geranylgeranyl diphosphate <=> Diphosphate + Prephytoene diphosphate (R02065, EC 2.5.1.32). Catalysed by 15-cis-phytoene synthase: Cal7507_3634.
Step 2: Prephytoene diphosphate => 15-cis-Phytoene. Prephytoene diphosphate <=> Diphosphate + 15-cis-Phytoene (R04218, EC 2.5.1.32). Catalysed by 15-cis-phytoene synthase: Cal7507_3634.
Step 3: 15-cis-Phytoene => 15,9'-dicis-Phytofluene. 15-cis-Phytoene + Plastoquinone <=> 15,9'-dicis-Phytofluene + Plastoquinol (R09653, EC 1.3.5.5). Catalysed by 15-cis-phytoene desaturase: Cal7507_3633.
Step 4: 15,9'-dicis-Phytofluene => 9,15,9'-tricis-zeta-Carotene. 15,9'-dicis-Phytofluene + Plastoquinone <=> 9,15,9'-tricis-zeta-Carotene + Plastoquinol (R09654, EC 1.3.5.5). Catalysed by 15-cis-phytoene desaturase: Cal7507_3633.
Step 5: 9,15,9'-tricis-zeta-Carotene <=> 9,9'-dicis-zeta-Carotene (R09655, EC 5.2.1.12). Catalysed by zeta-carotene isomerase: Cal7507_1931.
Step 6: 9,9'-dicis-zeta-Carotene => 7,9,9'-tricis-Neurosporene. 9,9'-dicis-zeta-Carotene + Quinone <=> 7,9,9'-tricis-Neurosporene + Hydroquinone (R09656, EC 1.3.5.6). Catalysed by zeta-carotene desaturase: Cal7507_4291.
Step 7: 7,9,9'-tricis-Neurosporene => 7,9,7',9'-tetracis-Lycopene. 7,9,9'-tricis-Neurosporene + Quinone <=> 7,9,7',9'-tetracis-Lycopene + Hydroquinone (R09658, EC 1.3.5.6). Catalysed by zeta-carotene desaturase: Cal7507_4291.
Step 8: 7,9,7',9'-tetracis-Lycopene <=> Lycopene (R07512, EC 5.2.1.13). Catalysed by prolycopene isomerase: Cal7507_1591.
Step 9: From the product of step 2: 15-cis-Phytoene => all-trans-Phytofluene. Reaction R09692. No gene is listed for this step.
Step 10: all-trans-Phytofluene => all-trans-zeta-Carotene. all-trans-Phytofluene + Acceptor <=> all-trans-zeta-Carotene + Reduced acceptor (R04787, EC 1.3.5.5). Catalysed by 15-cis-phytoene desaturase: Cal7507_3633.
Step 11: all-trans-zeta-Carotene => all-trans-Neurosporene. all-trans-zeta-Carotene + Reduced acceptor + Oxygen <=> all-trans-Neurosporene + 2 H2O + Acceptor (R04798, EC 1.3.5.6). Catalysed by zeta-carotene desaturase: Cal7507_4291.
Step 12: all-trans-Neurosporene => Lycopene. all-trans-Neurosporene + Reduced acceptor + Oxygen <=> Lycopene + Acceptor + 2 H2O (R04800, EC 1.3.5.6). Catalysed by zeta-carotene desaturase: Cal7507_4291.

Zeaxanthin biosynthesis, lycopene => beta-carotene => zeaxanthin (module M01045, complete in this genome)
Step 1: Lycopene <=> gamma-Carotene (R05341, EC 5.5.1.19). Catalysed by lycopene cyclase CruA: Cal7507_2436; lycopene cyclase CruP: Cal7507_0656.
Step 2: gamma-Carotene <=> beta-Carotene (R03824, EC 5.5.1.19). Catalysed by lycopene cyclase CruA: Cal7507_2436; lycopene cyclase CruP: Cal7507_0656.
Step 3: beta-Carotene => beta-Cryptoxanthin. beta-Carotene + 2 Reduced ferredoxin + H+ + Oxygen <=> beta-Cryptoxanthin + 2 Oxidized ferredoxin + H2O (R07558, EC 1.14.13.-). Catalysed by beta-carotene hydroxylase: Cal7507_5305.
Step 4: beta-Cryptoxanthin => Zeaxanthin. beta-Cryptoxanthin + 2 Reduced ferredoxin + H+ + Oxygen <=> Zeaxanthin + 2 Oxidized ferredoxin + H2O (R07559, EC 1.14.13.-). Catalysed by beta-carotene hydroxylase: Cal7507_5305.

Further reactions
beta-Carotene => Echinenone. beta-Carotene + 2 Reduced acceptor + 2 Oxygen <=> Echinenone + 2 Acceptor + 3 H2O (R05345, EC 1.14.99.63). Catalysed by beta-carotene/zeaxanthin 4-ketolase: Cal7507_3244.
Echinenone => Canthaxanthin. Echinenone + 2 Reduced acceptor + 2 Oxygen <=> Canthaxanthin + 2 Acceptor + 3 H2O (R07563, EC 1.14.99.63). Catalysed by beta-carotene/zeaxanthin 4-ketolase: Cal7507_3244.
Prephytoene diphosphate => 15-cis-Phytoene. Prephytoene diphosphate <=> all-trans-Phytoene + Diphosphate (R07270, EC 2.5.1.32). Catalysed by 15-cis-phytoene synthase: Cal7507_3634.
15-cis-Phytoene => all-trans-Phytofluene. all-trans-Phytoene + Acceptor <=> all-trans-Phytofluene + Reduced acceptor (R04786, EC 1.3.5.5). Catalysed by 15-cis-phytoene desaturase: Cal7507_3633.
gamma-Carotene => Chlorobactene. gamma-Carotene + 2 Acceptor <=> Chlorobactene + 2 Reduced acceptor (R07541, EC 1.3.99.39). Catalysed by carotenoid phi-ring synthase / carotenoid chi-ring synthase: Cal7507_2669.
(2'S)-Deoxymyxol 2'-alpha-L-fucoside <=> (3R,2'S)-Myxol 2'-alpha-L-fucoside (R07556, EC 1.14.13.-). Catalysed by beta-carotene hydroxylase: Cal7507_5305.
(3R,2'S)-Myxol 2'-alpha-L-fucoside => (3S,2'S)-4-Ketomyxol 2'-alpha-L-fucoside. (3R,2'S)-Myxol 2'-alpha-L-fucoside + 2 Reduced acceptor + 2 Oxygen <=> (3S,2'S)-4-Ketomyxol 2'-alpha-L-fucoside + 2 Acceptor + 3 H2O (R07557, EC 1.14.99.64). Catalysed by beta-carotene/zeaxanthin 4-ketolase: Cal7507_3244.
(2'S)-Deoxymyxol 2'-(2,4-di-O-methyl-alpha-L-fucoside) <=> (3R,2'S)-Myxol 2'-(2,4-di-O-methyl-alpha-L-fucoside) (R07554, EC 1.14.13.-). Catalysed by beta-carotene hydroxylase: Cal7507_5305.
beta-Carotene => beta-Isorenieratene. beta-Carotene + 2 Acceptor <=> beta-Isorenieratene + 2 Reduced acceptor (R07857, EC 1.3.99.39). Catalysed by carotenoid phi-ring synthase / carotenoid chi-ring synthase: Cal7507_2669.
beta-Isorenieratene => Isorenieratene. beta-Isorenieratene + 2 Acceptor <=> Isorenieratene + 2 Reduced acceptor (R07858, EC 1.3.99.39). Catalysed by carotenoid phi-ring synthase / carotenoid chi-ring synthase: Cal7507_2669.
beta-Carotene <=> Echinenone (R12179). Catalysed by beta-carotene ketolase (CrtO type): Cal7507_3767.
Echinenone => 3'-Hydroxyechinenone. Echinenone + 2 Reduced ferredoxin + H+ + Oxygen <=> 3'-Hydroxyechinenone + 2 Oxidized ferredoxin + H2O (R07561, EC 1.14.13.-). Catalysed by beta-carotene hydroxylase: Cal7507_5305.
3'-Hydroxyechinenone => Phoenicoxanthin. 3'-Hydroxyechinenone + 2 Reduced acceptor + 2 Oxygen <=> Phoenicoxanthin + 2 Acceptor + 3 H2O (R07566, EC 1.14.99.64). Catalysed by beta-carotene/zeaxanthin 4-ketolase: Cal7507_3244.
Adonixanthin => Astaxanthin. Adonixanthin + 2 Reduced acceptor + 2 Oxygen <=> Astaxanthin + 2 Acceptor + 3 H2O (R07573, EC 1.14.99.64). Catalysed by beta-carotene/zeaxanthin 4-ketolase: Cal7507_3244.
3-Hydroxyechinenone => Phoenicoxanthin. 3-Hydroxyechinenone + 2 Reduced acceptor + 2 Oxygen <=> Phoenicoxanthin + 2 Acceptor + 3 H2O (R07567, EC 1.14.99.63). Catalysed by beta-carotene/zeaxanthin 4-ketolase: Cal7507_3244.
Echinenone <=> Canthaxanthin (R12180). Catalysed by beta-carotene ketolase (CrtO type): Cal7507_3767.
Zeaxanthin => Adonixanthin. Zeaxanthin + 2 Reduced acceptor + 2 Oxygen <=> Adonixanthin + 2 Acceptor + 3 H2O (R07571, EC 1.14.99.64). Catalysed by beta-carotene/zeaxanthin 4-ketolase: Cal7507_3244.
Zeaxanthin => Zeaxanthin diglucoside. Zeaxanthin + 2 UDP-glucose <=> Zeaxanthin diglucoside + 2 UDP (R07574, EC 2.4.1.276). Catalysed by zeaxanthin glucosyltransferase: Cal7507_2658.
beta-Cryptoxanthin => 3'-Hydroxyechinenone. beta-Cryptoxanthin + 2 Reduced acceptor + 2 Oxygen <=> 3'-Hydroxyechinenone + 2 Acceptor + 3 H2O (R07564, EC 1.14.99.63). Catalysed by beta-carotene/zeaxanthin 4-ketolase: Cal7507_3244.
beta-Cryptoxanthin => 3-Hydroxyechinenone. beta-Cryptoxanthin + 2 Reduced acceptor + 2 Oxygen <=> 3-Hydroxyechinenone + 2 Acceptor + 3 H2O (R07565, EC 1.14.99.64). Catalysed by beta-carotene/zeaxanthin 4-ketolase: Cal7507_3244.

Modules complete in this genome
Lycopene biosynthesis, geranylgeranyl-PP => lycopene (M00097)
Zeaxanthin biosynthesis, lycopene => beta-carotene => zeaxanthin (M01045)
